Fatty acid synthesis in Enterococcus faecalis B1505
Subsystem of AGORA2 Enterococcus faecalis B1505, a genome-scale metabolic model of Enterococcus faecalis B1505, version 2.01. It holds 109 reactions and 6 genes.

- 2-methylpropionyl-ACP,isobutyryl-ACP + proton + Malonyl-[acyl-carrier protein] -> 4-methyl-3-oxo-pentanoyl-ACP + acyl carrier protein + Carbon dioxide in the cytosol. 2-methylpropionyl-ACPmalonyl-[acyl-carrier-protein] C-acyltransferase (decarboxylating) (EC 2.3.1.41), encoded by S95_RS17240 and (S95_RS05500 or S95_RS17215).
- 4-methyl-3-oxo-pentanoyl-ACP + proton + Nicotinamide adenine dinucleotide phosphate - reduced <-> 4-methyl-3-hydroxy-pentanoyl-ACP + Nicotinamide adenine dinucleotide phosphate in the cytosol. 4-methyl-3-oxo-pentanoyl-ACPNADP+ oxidoreductase (EC 1.1.1.100), encoded by S95_RS17220.
- 3-methylbutanoyl-ACP,isovaleryl-ACP + proton + Malonyl-[acyl-carrier protein] -> 5-methyl-3-oxo-hexanoyl-ACP + acyl carrier protein + Carbon dioxide in the cytosol. 3-methylbutanoyl-ACPmalonyl-[acyl-carrier-protein] C-acyltransferase (decarboxylating) (EC 2.3.1.41), encoded by S95_RS17240 and (S95_RS05500 or S95_RS17215).
- 5-methyl-3-oxo-hexanoyl-ACP + proton + Nicotinamide adenine dinucleotide phosphate - reduced <-> 5-methyl-3-hydroxy-hexanoyl-ACP + Nicotinamide adenine dinucleotide phosphate in the cytosol. 5-methyl-3-oxo-hexanoyl-ACPNADP+ oxidoreductase (EC 1.1.1.100), encoded by S95_RS17220.
- 5-methyl-3-hydroxy-hexanoyl-ACP -> 5-methyl-trans-hex-2-enoyl-ACP + Water in the cytosol. 5-methyl-3-hydroxy-hexanoyl-ACP hydro-lyase (EC 4.2.1.59), no gene assigned.
- 5-methyl-trans-hex-2-enoyl-ACP + proton + Nicotinamide adenine dinucleotide - reduced -> 5-methyl-hexanoyl-ACP + Nicotinamide adenine dinucleotide in the cytosol. 5-methyl-trans-hex-2-enoyl-ACPNAD+ oxidoreductase (A-specific) (EC 1.3.1.9), encoded by S95_RS05495.
- 5-methyl-hexanoyl-ACP + proton + Malonyl-[acyl-carrier protein] -> 7-methyl-3-oxo-octanoyl-ACP + acyl carrier protein + Carbon dioxide in the cytosol. 5-methyl-hexanoyl-ACPmalonyl-[acyl-carrier-protein] C-acyltransferase (decarboxylating) (EC 2.3.1.41), encoded by (S95_RS17215 or S95_RS05500) and S95_RS17240.
- 7-methyl-3-oxo-octanoyl-ACP + proton + Nicotinamide adenine dinucleotide phosphate - reduced <-> 7-methyl-3-hydroxy-octanoyl-ACP + Nicotinamide adenine dinucleotide phosphate in the cytosol. 7-methyl-3-oxo-octanoyl-ACPNADP+ oxidoreductase (EC 1.1.1.100), encoded by S95_RS17220.
- 7-methyl-3-hydroxy-octanoyl-ACP -> 7-methyl-trans-oct-2-enoyl-ACP + Water in the cytosol. 7-methyl-3-hydroxy-octanoyl-ACP hydro-lyase (EC 4.2.1.59), no gene assigned.
- 7-methyl-trans-oct-2-enoyl-ACP + proton + Nicotinamide adenine dinucleotide - reduced -> 7-methyl-octanoyl-ACP + Nicotinamide adenine dinucleotide in the cytosol. 7-methyl-trans-oct-2-enoyl-ACPNAD+ oxidoreductase (A-specific) (EC 1.3.1.9), encoded by S95_RS05495.
- 7-methyl-octanoyl-ACP + proton + Malonyl-[acyl-carrier protein] -> 9-methyl-3-oxo-decanoyl-ACP + acyl carrier protein + Carbon dioxide in the cytosol. 7-methyl-octanoyl-ACPmalonyl-[acyl-carrier-protein] C-acyltransferase (decarboxylating) (EC 2.3.1.41), encoded by S95_RS17240 and (S95_RS05500 or S95_RS17215).
- 9-methyl-3-oxo-decanoyl-ACP + proton + Nicotinamide adenine dinucleotide phosphate - reduced <-> 9-methyl-3-hydroxy-decanoyl-ACP + Nicotinamide adenine dinucleotide phosphate in the cytosol. 9-methyl-3-oxo-decanoyl-ACPNADP+ oxidoreductase (EC 1.1.1.100), encoded by S95_RS17220.
- 9-methyl-3-hydroxy-decanoyl-ACP -> 9-methyl-trans-dec-2-enoyl-ACP + Water in the cytosol. 9-methyl-3-hydroxy-decanoyl-ACP hydro-lyase (EC 4.2.1.59), no gene assigned.
- 9-methyl-trans-dec-2-enoyl-ACP + proton + Nicotinamide adenine dinucleotide - reduced -> 9-methyl-decanoyl-ACP + Nicotinamide adenine dinucleotide in the cytosol. 9-methyl-trans-dec-2-enoyl-ACPNAD+ oxidoreductase (A-specific) (EC 1.3.1.9), encoded by S95_RS05495.
- 9-methyl-decanoyl-ACP + proton + Malonyl-[acyl-carrier protein] -> 11-methyl-3-oxo-dodecanoyl-ACP + acyl carrier protein + Carbon dioxide in the cytosol. 9-methyl-decanoyl-ACPmalonyl-[acyl-carrier-protein] C-acyltransferase (decarboxylating) (EC 2.3.1.41), encoded by S95_RS17240 and (S95_RS05500 or S95_RS17215).
- 11-methyl-3-oxo-dodecanoyl-ACP + proton + Nicotinamide adenine dinucleotide phosphate - reduced <-> 11-methyl-3-hydroxy-dodecanoyl-ACP + Nicotinamide adenine dinucleotide phosphate in the cytosol. 11-methyl-3-oxo-dodecanoyl-ACPNADP+ oxidoreductase (EC 1.1.1.100), encoded by S95_RS17220.
- 11-methyl-3-hydroxy-dodecanoyl-ACP -> 11-methyl-trans-dodec-2-enoyl-ACP + Water in the cytosol. 11-methyl-3-hydroxy-dodecanoyl-ACP hydro-lyase (EC 4.2.1.59), no gene assigned.
- 11-methyl-trans-dodec-2-enoyl-ACP + proton + Nicotinamide adenine dinucleotide - reduced -> 11-methyl-dodecanoyl-ACP + Nicotinamide adenine dinucleotide in the cytosol. 11-methyl-trans-dodec-2-enoyl-ACPNAD+ oxidoreductase (A-specific) (EC 1.3.1.9), encoded by S95_RS05495.
- 11-methyl-dodecanoyl-ACP + proton + Malonyl-[acyl-carrier protein] -> 13-methyl-3-oxo-tetra-decanoyl-ACP + acyl carrier protein + Carbon dioxide in the cytosol. 11-methyl-dodecanoyl-ACPmalonyl-[acyl-carrier-protein] C-acyltransferase (decarboxylating) (EC 2.3.1.41), encoded by (S95_RS05500 or S95_RS17215) and S95_RS17240.
- 13-methyl-3-oxo-tetra-decanoyl-ACP + proton + Nicotinamide adenine dinucleotide phosphate - reduced <-> 13-methyl-3-hydroxy-tetra-decanoyl-ACP + Nicotinamide adenine dinucleotide phosphate in the cytosol. 13-methyl-3-oxo-tetra-decanoyl-ACPNADP+ oxidoreductase (EC 1.1.1.100), encoded by S95_RS17220.
- 13-methyl-3-hydroxy-tetra-decanoyl-ACP -> 13-methyl-trans-tetra-dec-2-enoyl-ACP + Water in the cytosol. 13-methyl-3-hydroxy-tetra-decanoyl-ACP hydro-lyase (EC 4.2.1.59), no gene assigned.
- 13-methyl-trans-tetra-dec-2-enoyl-ACP + proton + Nicotinamide adenine dinucleotide - reduced -> 13-methyl-tetra-decanoyl-ACP + Nicotinamide adenine dinucleotide in the cytosol. 13-methyl-trans-tetra-dec-2-enoyl-ACPNAD+ oxidoreductase (A-specific) (EC 1.3.1.9), encoded by S95_RS05495.
- 13-methyl-tetra-decanoyl-ACP + proton + Malonyl-[acyl-carrier protein] -> 15-methyl-3-oxo-hexa-decanoyl-ACP + acyl carrier protein + Carbon dioxide in the cytosol. 13-methyl-tetra-decanoyl-ACPmalonyl-[acyl-carrier-protein] C-acyltransferase (decarboxylating) (EC 2.3.1.41), encoded by S95_RS17240 and (S95_RS05500 or S95_RS17215).
- 15-methyl-3-oxo-hexa-decanoyl-ACP + proton + Nicotinamide adenine dinucleotide phosphate - reduced <-> 15-methyl-3-hydroxy-hexa-decanoyl-ACP + Nicotinamide adenine dinucleotide phosphate in the cytosol. 15-methyl-3-oxo-hexa-decanoyl-ACPNADP+ oxidoreductase (EC 1.1.1.100), encoded by S95_RS17220.
- 15-methyl-3-hydroxy-hexa-decanoyl-ACP -> 15-methyl-trans-hexa-dec-2-enoyl-ACP + Water in the cytosol. 15-methyl-3-hydroxy-hexa-decanoyl-ACP hydro-lyase (EC 4.2.1.59), no gene assigned.
- 15-methyl-trans-hexa-dec-2-enoyl-ACP + proton + Nicotinamide adenine dinucleotide - reduced -> 15-methyl-hexa-decanoyl-ACP + Nicotinamide adenine dinucleotide in the cytosol. 15-methyl-trans-hexa-dec-2-enoyl-ACPNAD+ oxidoreductase (A-specific) (EC 1.3.1.9), encoded by S95_RS05495.
- 2-methylbutanoyl-ACP,2-methylbutyryl-ACP + proton + Malonyl-[acyl-carrier protein] -> 4-methyl-3-oxo-hexanoyl-ACP + acyl carrier protein + Carbon dioxide in the cytosol. 4-methyl-3-oxo-hexanoyl-ACPmalonyl-[acyl-carrier-protein] C-acyltransferase (decarboxylating) (EC 2.3.1.41), encoded by (S95_RS17215 or S95_RS05500) and S95_RS17240.
- 4-methyl-3-oxo-hexanoyl-ACP + proton + Nicotinamide adenine dinucleotide phosphate - reduced <-> 4-methyl-3-hydroxy-hexanoyl-ACP + Nicotinamide adenine dinucleotide phosphate in the cytosol. 4-methyl-3-oxo-hexanoyl-ACPNADP+ oxidoreductase (EC 1.1.1.100), encoded by S95_RS17220.
- 4-methyl-3-hydroxy-hexanoyl-ACP -> 4-methyl-trans-hex-2-enoyl-ACP + Water in the cytosol. 4-methyl-3-hydroxy-hexanoyl-ACP hydro-lyase (EC 4.2.1.59), no gene assigned.
- 4-methyl-trans-hex-2-enoyl-ACP + proton + Nicotinamide adenine dinucleotide - reduced -> 4-methyl-hexanoyl-ACP + Nicotinamide adenine dinucleotide in the cytosol. 4-methyl-trans-hex-2-enoyl-ACPNAD+ oxidoreductase (A-specific) (EC 1.3.1.9), encoded by S95_RS05495.
- 4-methyl-hexanoyl-ACP + proton + Malonyl-[acyl-carrier protein] -> 6-methyl-3-oxo-octanoyl-ACP + acyl carrier protein + Carbon dioxide in the cytosol. 4-methyl-hexanoyl-ACPmalonyl-[acyl-carrier-protein] C-acyltransferase (decarboxylating) (EC 2.3.1.41), encoded by S95_RS17240 and (S95_RS17215 or S95_RS05500).
- 6-methyl-3-oxo-octanoyl-ACP + proton + Nicotinamide adenine dinucleotide phosphate - reduced <-> 6-methyl-3-hydroxy-octanoyl-ACP + Nicotinamide adenine dinucleotide phosphate in the cytosol. 6-methyl-3-oxo-octanoyl-ACPNADP+ oxidoreductase (EC 1.1.1.100), encoded by S95_RS17220.
- 6-methyl-3-hydroxy-octanoyl-ACP -> 6-methyl-trans-oct-2-enoyl-ACP + Water in the cytosol. 6-methyl-3-hydroxy-octanoyl-ACP hydro-lyase (EC 4.2.1.59), no gene assigned.
- 6-methyl-trans-oct-2-enoyl-ACP + proton + Nicotinamide adenine dinucleotide - reduced -> 6-methyl-octanoyl-ACP + Nicotinamide adenine dinucleotide in the cytosol. 6-methyl-trans-oct-2-enoyl-ACPNAD+ oxidoreductase (A-specific) (EC 1.3.1.9), encoded by S95_RS05495.
- 6-methyl-octanoyl-ACP + proton + Malonyl-[acyl-carrier protein] -> 8-methyl-3-oxo-decanoyl-ACP + acyl carrier protein + Carbon dioxide in the cytosol. 6-methyl-octanoyl-ACPmalonyl-[acyl-carrier-protein] C-acyltransferase (decarboxylating) (EC 2.3.1.41), encoded by S95_RS17240 and (S95_RS17215 or S95_RS05500).
- 8-methyl-3-oxo-decanoyl-ACP + proton + Nicotinamide adenine dinucleotide phosphate - reduced <-> 8-methyl-3-hydroxy-decanoyl-ACP + Nicotinamide adenine dinucleotide phosphate in the cytosol. 8-methyl-3-oxo-decanoyl-ACPNADP+ oxidoreductase (EC 1.1.1.100), encoded by S95_RS17220.
- 8-methyl-3-hydroxy-decanoyl-ACP -> 8-methyl-trans-dec-2-enoyl-ACP + Water in the cytosol. 8-methyl-3-hydroxy-decanoyl-ACP hydro-lyase (EC 4.2.1.59), no gene assigned.
- 8-methyl-trans-dec-2-enoyl-ACP + proton + Nicotinamide adenine dinucleotide - reduced -> 8-methyl-decanoyl-ACP + Nicotinamide adenine dinucleotide in the cytosol. 8-methyl-trans-dec-2-enoyl-ACPNAD+ oxidoreductase (A-specific) (EC 1.3.1.9), encoded by S95_RS05495.
- 8-methyl-decanoyl-ACP + proton + Malonyl-[acyl-carrier protein] -> 10-methyl-3-oxo-dodecanoyl-ACP + acyl carrier protein + Carbon dioxide in the cytosol. 8-methyl-decanoyl-ACPmalonyl-[acyl-carrier-protein] C-acyltransferase (decarboxylating) (EC 2.3.1.41), encoded by S95_RS17240 and (S95_RS17215 or S95_RS05500).
- 10-methyl-3-oxo-dodecanoyl-ACP + proton + Nicotinamide adenine dinucleotide phosphate - reduced <-> 10-methyl-3-hydroxy-dodecanoyl-ACP + Nicotinamide adenine dinucleotide phosphate in the cytosol. 10-methyl-3-oxo-dodecanoyl-ACPNADP+ oxidoreductase (EC 1.1.1.100), encoded by S95_RS17220.
- 10-methyl-3-hydroxy-dodecanoyl-ACP -> 10-methyl-trans-dodec-2-enoyl-ACP + Water in the cytosol. 10-methyl-3-hydroxy-dodecanoyl-ACP hydro-lyase (EC 4.2.1.59), no gene assigned.
- 10-methyl-trans-dodec-2-enoyl-ACP + proton + Nicotinamide adenine dinucleotide - reduced -> 10-methyl-dodecanoyl-ACP + Nicotinamide adenine dinucleotide in the cytosol. 10-methyl-trans-dodec-2-enoyl-ACPNAD+ oxidoreductase (A-specific) (EC 1.3.1.9), encoded by S95_RS05495.
- 10-methyl-dodecanoyl-ACP + proton + Malonyl-[acyl-carrier protein] -> 12-methyl-3-oxo-tetra-decanoyl-ACP + acyl carrier protein + Carbon dioxide in the cytosol. 10-methyl-dodecanoyl-ACPmalonyl-[acyl-carrier-protein] C-acyltransferase (decarboxylating) (EC 2.3.1.41), encoded by S95_RS17240 and (S95_RS05500 or S95_RS17215).
- 12-methyl-3-oxo-tetra-decanoyl-ACP + proton + Nicotinamide adenine dinucleotide phosphate - reduced <-> 12-methyl-3-hydroxy-tetra-decanoyl-ACP + Nicotinamide adenine dinucleotide phosphate in the cytosol. 12-methyl-3-oxo-tetra-decanoyl-ACPNADP+ oxidoreductase (EC 1.1.1.100), encoded by S95_RS17220.
- 12-methyl-3-hydroxy-tetra-decanoyl-ACP -> 12-methyl-trans-tetra-dec-2-enoyl-ACP + Water in the cytosol. 12-methyl-3-hydroxy-tetra-decanoyl-ACP hydro-lyase (EC 4.2.1.59), no gene assigned.
- 12-methyl-trans-tetra-dec-2-enoyl-ACP + proton + Nicotinamide adenine dinucleotide - reduced -> 12-methyl-tetra-decanoyl-ACP + Nicotinamide adenine dinucleotide in the cytosol. 12-methyl-trans-tetra-dec-2-enoyl-ACPNAD+ oxidoreductase (A-specific) (EC 1.3.1.9), encoded by S95_RS05495.
- 12-methyl-tetra-decanoyl-ACP + proton + Malonyl-[acyl-carrier protein] -> 14-methyl-3-oxo-hexa-decanoyl-ACP + acyl carrier protein + Carbon dioxide in the cytosol. 12-methyl-tetra-decanoyl-ACPmalonyl-[acyl-carrier-protein] C-acyltransferase (decarboxylating) (EC 2.3.1.41), encoded by S95_RS17240 and (S95_RS17215 or S95_RS05500).
- 14-methyl-3-oxo-hexa-decanoyl-ACP + proton + Nicotinamide adenine dinucleotide phosphate - reduced <-> 14-methyl-3-hydroxy-hexa-decanoyl-ACP + Nicotinamide adenine dinucleotide phosphate in the cytosol. 14-methyl-3-oxo-hexa-decanoyl-ACPNADP+ oxidoreductase (EC 1.1.1.100), encoded by S95_RS17220.
- 14-methyl-3-hydroxy-hexa-decanoyl-ACP -> 14-methyl-trans-hexa-dec-2-enoyl-ACP + Water in the cytosol. 14-methyl-3-hydroxy-hexa-decanoyl-ACP hydro-lyase (EC 4.2.1.59), no gene assigned.
- 14-methyl-trans-hexa-dec-2-enoyl-ACP + proton + Nicotinamide adenine dinucleotide - reduced -> 14-methyl-hexa-decanoyl-ACP + Nicotinamide adenine dinucleotide in the cytosol. 14-methyl-trans-hexa-dec-2-enoyl-ACPNAD+ oxidoreductase (A-specific) (EC 1.3.1.9), encoded by S95_RS05495.
- 10-methyl-trans-undec-2-enoyl-ACP + proton + Nicotinamide adenine dinucleotide - reduced -> 10-methyl-undecanoyl-ACP + Nicotinamide adenine dinucleotide in the cytosol. 10-methyl-trans-undec-2-enoyl-ACPNAD+ oxidoreductase (A-specific) (EC 1.3.1.9), encoded by S95_RS05495.
- 10-methyl-undecanoyl-ACP + proton + Malonyl-[acyl-carrier protein] -> 12-methyl-3-oxo-tridecanoyl-ACP + acyl carrier protein + Carbon dioxide in the cytosol. 10-methyl-undecanoyl-ACPmalonyl-[acyl-carrier-protein] C-acyltransferase (decarboxylating) (EC 2.3.1.41), encoded by S95_RS17240 and (S95_RS05500 or S95_RS17215).
- 12-methyl-3-oxo-tridecanoyl-ACP + proton + Nicotinamide adenine dinucleotide phosphate - reduced <-> 12-methyl-3-hydroxy-tridecanoyl-ACP + Nicotinamide adenine dinucleotide phosphate in the cytosol. 12-methyl-3-oxo-tridecanoyl-ACPNADP+ oxidoreductase (EC 1.1.1.100), encoded by S95_RS17220.
- 12-methyl-trans-tridec-2-enoyl-ACP + proton + Nicotinamide adenine dinucleotide - reduced -> 12-methyl-tridecanoyl-ACP + Nicotinamide adenine dinucleotide in the cytosol. 12-methyl-trans-tridec-2-enoyl-ACPNAD+ oxidoreductase (A-specific) (EC 1.3.1.9), encoded by S95_RS05495.
- 12-methyl-tridecanoyl-ACP + proton + Malonyl-[acyl-carrier protein] -> 14-methyl-3-oxo-pentadecanoyl-ACP + acyl carrier protein + Carbon dioxide in the cytosol. 12-methyl-tridecanoyl-ACPmalonyl-[acyl-carrier-protein] C-acyltransferase (decarboxylating) (EC 2.3.1.41), encoded by S95_RS17240 and (S95_RS17215 or S95_RS05500).
- 14-methyl-3-oxo-pentadecanoyl-ACP + proton + Nicotinamide adenine dinucleotide phosphate - reduced <-> 14-methyl-3-hydroxy-pentadecanoyl-ACP + Nicotinamide adenine dinucleotide phosphate in the cytosol. 14-methyl-3-oxo-pentadecanoyl-ACPNADP+ oxidoreductase (EC 1.1.1.100), encoded by S95_RS17220.
- 14-methyl-trans-pentadec-2-enoyl-ACP + proton + Nicotinamide adenine dinucleotide - reduced -> 14-methyl-pentadecanoyl-ACP + Nicotinamide adenine dinucleotide in the cytosol. 14-methyl-trans-pentadec-2-enoyl-ACPNAD+ oxidoreductase (A-specific) (EC 1.3.1.9), encoded by S95_RS05495.
- 4-methyl-trans-pent-2-enoyl-ACP + proton + Nicotinamide adenine dinucleotide - reduced -> 4-methyl-pentanoyl-ACP + Nicotinamide adenine dinucleotide in the cytosol. 4-methyl-trans-pent-2-enoyl-ACPNAD+ oxidoreductase (A-specific) (EC 1.3.1.9), encoded by S95_RS05495.
- 4-methyl-pentanoyl-ACP + proton + Malonyl-[acyl-carrier protein] -> 6-methyl-3-oxo-heptanoyl-ACP + acyl carrier protein + Carbon dioxide in the cytosol. 4-methyl-pentanoyl-ACPmalonyl-[acyl-carrier-protein] C-acyltransferase (decarboxylating) (EC 2.3.1.41), encoded by S95_RS17240 and (S95_RS05500 or S95_RS17215).
- 6-methyl-3-oxo-heptanoyl-ACP + proton + Nicotinamide adenine dinucleotide phosphate - reduced <-> 6-methyl-3-hydroxy-heptanoyl-ACP + Nicotinamide adenine dinucleotide phosphate in the cytosol. 6-methyl-3-oxo-heptanoyl-ACPNADP+ oxidoreductase (EC 1.1.1.100), encoded by S95_RS17220.
- 6-methyl-trans-hept-2-enoyl-ACP + proton + Nicotinamide adenine dinucleotide - reduced -> 6-methyl-heptanoyl-ACP + Nicotinamide adenine dinucleotide in the cytosol. 6-methyl-trans-hept-2-enoyl-ACPNAD+ oxidoreductase (A-specific) (EC 1.3.1.9), encoded by S95_RS05495.
- 6-methyl-heptanoyl-ACP + proton + Malonyl-[acyl-carrier protein] -> 8-methyl-3-oxo-nonanoyl-ACP + acyl carrier protein + Carbon dioxide in the cytosol. 6-methyl-heptanoyl-ACPmalonyl-[acyl-carrier-protein] C-acyltransferase (decarboxylating) (EC 2.3.1.41), encoded by (S95_RS17215 or S95_RS05500) and S95_RS17240.
- 8-methyl-3-oxo-nonanoyl-ACP + proton + Nicotinamide adenine dinucleotide phosphate - reduced <-> 8-methyl-3-hydroxy-nonanoyl-ACP + Nicotinamide adenine dinucleotide phosphate in the cytosol. 8-methyl-3-oxo-nonanoyl-ACPNADP+ oxidoreductase (EC 1.1.1.100), encoded by S95_RS17220.
- 8-methyl-trans-non-2-enoyl-ACP + proton + Nicotinamide adenine dinucleotide - reduced -> 8-methyl-nonanoyl-ACP + Nicotinamide adenine dinucleotide in the cytosol. 8-methyl-trans-non-2-enoyl-ACPNAD+ oxidoreductase (A-specific) (EC 1.3.1.9), encoded by S95_RS05495.
- 8-methyl-nonanoyl-ACP + proton + Malonyl-[acyl-carrier protein] -> 10-methyl-3-oxo-undecanoyl-ACP + acyl carrier protein + Carbon dioxide in the cytosol. 8-methyl-nonanoyl-ACPmalonyl-[acyl-carrier-protein] C-acyltransferase (decarboxylating) (EC 2.3.1.41), encoded by S95_RS17240 and (S95_RS17215 or S95_RS05500).
- 10-methyl-3-oxo-undecanoyl-ACP + proton + Nicotinamide adenine dinucleotide phosphate - reduced <-> 10-methyl-3-hydroxy-undecanoyl-ACP + Nicotinamide adenine dinucleotide phosphate in the cytosol. 10-methyl-3-oxo-undecanoyl-ACPNADP+ oxidoreductase (EC 1.1.1.100), encoded by S95_RS17220.
- ATP + Coenzyme A + tetradecanoate (n-C14:0) -> AMP + Diphosphate + Tetradecanoyl-CoA (n-C14:0CoA) in the cytosol. Fatty-Acid- Coenzyme A Ligase (Tetradecanoate) (EC 6.2.1.3), encoded by S95_RS06310.
- ATP + Coenzyme A + Hexadecanoate (n-C16:0) -> AMP + Palmitoyl-CoA (n-C16:0CoA) + Diphosphate in the cytosol. C160 Fatty Acid Activation (EC 6.2.1.3), encoded by S95_RS06310.
- ATP + Coenzyme A + Hexadecenoate (n-C16:1) <-> AMP + Hexadecenoyl-CoA (n-C16:1CoA) + Diphosphate in the cytosol. Fatty-Acid- Coenzyme A Ligase (Hexadecenoate), encoded by S95_RS06310.
- ATP + Coenzyme A + octadecanoate (n-C18:0) -> AMP + Diphosphate + Stearoyl-CoA (n-C18:0CoA) in the cytosol. C180 Fatty Acid Activation (EC 6.2.1.3), encoded by S95_RS06310.
- ATP + Coenzyme A + octadecenoate (n-C18:1) -> AMP + Octadecenoyl-CoA (n-C18:1CoA) + Diphosphate in the cytosol. C181 Fatty Acid Activation (EC 6.2.1.3), encoded by S95_RS06310.
- ATP + Coenzyme A + Fatty acid (Anteiso-C15:0) <-> fa4coa,Anteiso-C15:0 CoA Anteisopentadecanoyl-CoA + AMP + Diphosphate in the cytosol. fatty-acid--CoA ligase (ANTEISO15) (EC 6.2.1.3), encoded by S95_RS06310.
- ATP + Coenzyme A + Fatty acid (Anteiso-C17:0) <-> fa12coa,Anteiso-C17:0 CoA Anteisoheptadecanoyl-CoA + AMP + Diphosphate in the cytosol. fatty-acid--CoA ligase (ANTEISO17) (EC 6.2.1.3), encoded by S95_RS06310.
- ATP + Coenzyme A + Fatty acid (Iso-C14:0) <-> AMP + fa1coa,Iso-C14:0 CoA Isotetradecanoyl-CoA + Diphosphate in the cytosol. fatty-acid--CoA ligase (ISO14) (EC 6.2.1.3), encoded by S95_RS06310.
- ATP + Coenzyme A + Fatty acid (Iso-C15:0) <-> AMP + fa3coa,Iso-C15:0 CoA Isopentadecanoyl-CoA + Diphosphate in the cytosol. fatty-acid--CoA ligase (ISO15) (EC 6.2.1.3), encoded by S95_RS06310.
- ATP + Coenzyme A + Fatty acid (iso-C16:0) <-> AMP + fa6coa,Iso-C16:0 CoA Isohexadecanoyl-CoA + Diphosphate in the cytosol. fatty-acid--CoA ligase (ISO16) (EC 6.2.1.3), encoded by S95_RS06310.
- ATP + Coenzyme A + Fatty acid (Iso-C17:0) <-> AMP + fa11coa, Iso-C17:0 CoA Isoheptadecanoyl-CoA + Diphosphate in the cytosol. fatty-acid--CoA ligase (ISO17) (EC 6.2.1.3), encoded by S95_RS06310.
- Acetyl-ACP + proton + Malonyl-[acyl-carrier protein] -> acyl carrier protein + Acetoacetyl-ACP + Carbon dioxide in the cytosol. beta-ketoacyl-ACP synthase (EC 2.3.1.41), encoded by (S95_RS05500 or S95_RS17215) and S95_RS17240.
- Acetoacetyl-ACP + proton + Nicotinamide adenine dinucleotide phosphate - reduced <-> (3R)-3-Hydroxyacyl-[acyl-carrier protein] + Nicotinamide adenine dinucleotide phosphate in the cytosol. 3-oxoacyl-[acyl-carrier-protein] reductase (n-C4:0) (EC 1.1.1.100), encoded by S95_RS17220.
- (3R)-3-Hydroxyacyl-[acyl-carrier protein] -> But-2-enoyl-[acyl-carrier protein] + Water in the cytosol. 3-hydroxyacyl-[acyl-carrier-protein] dehydratase (n-C4:0) (EC 4.2.1.59), no gene assigned.
- But-2-enoyl-[acyl-carrier protein] + proton + Nicotinamide adenine dinucleotide - reduced -> Butyryl-ACP (n-C4:0ACP) + Nicotinamide adenine dinucleotide in the cytosol. enoyl-[acyl-carrier-protein] reductase (NADH) (n-C4:0) (EC 1.3.1.9), encoded by S95_RS05495.
- Butyryl-ACP (n-C4:0ACP) + proton + Malonyl-[acyl-carrier protein] -> 3-Oxohexanoyl-[acyl-carrier protein] + acyl carrier protein + Carbon dioxide in the cytosol. 3-oxoacyl-[acyl-carrier-protein] synthase (n-C6:0) (EC 2.3.1.41), encoded by S95_RS17240 and (S95_RS17215 or S95_RS05500).
- 3-Oxohexanoyl-[acyl-carrier protein] + proton + Nicotinamide adenine dinucleotide phosphate - reduced <-> (R)-3-Hydroxyhexanoyl-[acyl-carrier protein] + Nicotinamide adenine dinucleotide phosphate in the cytosol. 3-oxoacyl-[acyl-carrier-protein] reductase (n-C6:0) (EC 1.1.1.100), encoded by S95_RS17220.
- (R)-3-Hydroxyhexanoyl-[acyl-carrier protein] -> Water + trans-Hex-2-enoyl-[acyl-carrier protein] in the cytosol. 3-hydroxyacyl-[acyl-carrier-protein] dehydratase (n-C6:0) (EC 4.2.1.59), no gene assigned.
- proton + Nicotinamide adenine dinucleotide - reduced + trans-Hex-2-enoyl-[acyl-carrier protein] -> Hexanoyl-ACP (n-C6:0ACP) + Nicotinamide adenine dinucleotide in the cytosol. enoyl-[acyl-carrier-protein] reductase (NADH) (n-C6:0) (EC 1.3.1.9), encoded by S95_RS05495.
- proton + Hexanoyl-ACP (n-C6:0ACP) + Malonyl-[acyl-carrier protein] -> 3-Oxooctanoyl-[acyl-carrier protein] + acyl carrier protein + Carbon dioxide in the cytosol. 3-oxoacyl-[acyl-carrier-protein] synthase (n-C8:0) (EC 2.3.1.41), encoded by S95_RS17240 and (S95_RS17215 or S95_RS05500).
- 3-Oxooctanoyl-[acyl-carrier protein] + proton + Nicotinamide adenine dinucleotide phosphate - reduced <-> (R)-3-Hydroxyoctanoyl-[acyl-carrier protein] + Nicotinamide adenine dinucleotide phosphate in the cytosol. 3-oxoacyl-[acyl-carrier-protein] reductase (n-C8:0) (EC 1.1.1.100), encoded by S95_RS17220.
- (R)-3-Hydroxyoctanoyl-[acyl-carrier protein] -> Water + trans-Oct-2-enoyl-[acyl-carrier protein] in the cytosol. 3-hydroxyacyl-[acyl-carrier-protein] dehydratase (n-C8:0) (EC 4.2.1.59), no gene assigned.
- proton + Nicotinamide adenine dinucleotide - reduced + trans-Oct-2-enoyl-[acyl-carrier protein] -> Nicotinamide adenine dinucleotide + Octanoyl-ACP (n-C8:0ACP) in the cytosol. enoyl-[acyl-carrier-protein] reductase (NADH) (n-C8:0) (EC 1.3.1.9), encoded by S95_RS05495.
- proton + Malonyl-[acyl-carrier protein] + Octanoyl-ACP (n-C8:0ACP) -> 3-Oxodecanoyl-[acyl-carrier protein] + acyl carrier protein + Carbon dioxide in the cytosol. 3-oxoacyl-[acyl-carrier-protein] synthase (n-C10:0) (EC 2.3.1.41), encoded by (S95_RS05500 or S95_RS17215) and S95_RS17240.
- 3-Oxodecanoyl-[acyl-carrier protein] + proton + Nicotinamide adenine dinucleotide phosphate - reduced <-> (R)-3-Hydroxydecanoyl-[acyl-carrier protein] + Nicotinamide adenine dinucleotide phosphate in the cytosol. 3-oxoacyl-[acyl-carrier-protein] reductase (n-C10:0) (EC 1.1.1.100), encoded by S95_RS17220.
- (R)-3-Hydroxydecanoyl-[acyl-carrier protein] -> Water + trans-Dec-2-enoyl-[acyl-carrier protein] in the cytosol. 3-hydroxyacyl-[acyl-carrier-protein] dehydratase (n-C10:0) (EC 4.2.1.59), no gene assigned.
- proton + Nicotinamide adenine dinucleotide - reduced + trans-Dec-2-enoyl-[acyl-carrier protein] -> Decanoyl-ACP (n-C10:0ACP) + Nicotinamide adenine dinucleotide in the cytosol. enoyl-[acyl-carrier-protein] reductase (NADH) (n-C10:0) (EC 1.3.1.9), encoded by S95_RS05495.
- Decanoyl-ACP (n-C10:0ACP) + proton + Malonyl-[acyl-carrier protein] -> 3-Oxododecanoyl-[acyl-carrier protein] + acyl carrier protein + Carbon dioxide in the cytosol. 3-oxoacyl-[acyl-carrier-protein] synthase (n-C12:0) (EC 2.3.1.41), encoded by (S95_RS05500 or S95_RS17215) and S95_RS17240.
- 3-Oxododecanoyl-[acyl-carrier protein] + proton + Nicotinamide adenine dinucleotide phosphate - reduced <-> (R)-3-Hydroxydodecanoyl-[acyl-carrier protein] + Nicotinamide adenine dinucleotide phosphate in the cytosol. 3-oxoacyl-[acyl-carrier-protein] reductase (n-C12:0) (EC 1.1.1.100), encoded by S95_RS17220.
- (R)-3-Hydroxydodecanoyl-[acyl-carrier protein] -> Water + trans-Dodec-2-enoyl-[acyl-carrier protein] in the cytosol. 3-hydroxyacyl-[acyl-carrier-protein] dehydratase (n-C12:0) (EC 4.2.1.59), no gene assigned.
- proton + Nicotinamide adenine dinucleotide - reduced + trans-Dodec-2-enoyl-[acyl-carrier protein] -> Dodecanoyl-ACP (n-C12:0ACP) + Nicotinamide adenine dinucleotide in the cytosol. enoyl-[acyl-carrier-protein] reductase (NADH) (n-C12:0) (EC 1.3.1.9), encoded by S95_RS05495.
- Dodecanoyl-ACP (n-C12:0ACP) + proton + Malonyl-[acyl-carrier protein] -> 3-Oxotetradecanoyl-[acyl-carrier protein] + acyl carrier protein + Carbon dioxide in the cytosol. 3-oxoacyl-[acyl-carrier-protein] synthase (n-C14:0) (EC 2.3.1.41), encoded by (S95_RS05500 or S95_RS17215) and S95_RS17240.
- 3-Oxotetradecanoyl-[acyl-carrier protein] + proton + Nicotinamide adenine dinucleotide phosphate - reduced <-> (R)-3-Hydroxytetradecanoyl-[acyl-carrier protein] + Nicotinamide adenine dinucleotide phosphate in the cytosol. 3-oxoacyl-[acyl-carrier-protein] reductase (n-C14:0) (EC 1.1.1.100), encoded by S95_RS17220.
- (R)-3-Hydroxytetradecanoyl-[acyl-carrier protein] -> Water + trans-Tetradec-2-enoyl-[acyl-carrier protein] in the cytosol. 3-hydroxyacyl-[acyl-carrier-protein] dehydratase (n-C14:0) (EC 4.2.1.59), no gene assigned.
- proton + Nicotinamide adenine dinucleotide - reduced + trans-Tetradec-2-enoyl-[acyl-carrier protein] -> Myristoyl-ACP (n-C14:0ACP) + Nicotinamide adenine dinucleotide in the cytosol. enoyl-[acyl-carrier-protein] reductase (NADH) (n-C14:0) (EC 1.3.1.9), encoded by S95_RS05495.
- proton + Malonyl-[acyl-carrier protein] + Myristoyl-ACP (n-C14:0ACP) -> 3-Oxohexadecanoyl-[acyl-carrier protein] + acyl carrier protein + Carbon dioxide in the cytosol. 3-oxoacyl-[acyl-carrier-protein] synthase (n-C16:0) (EC 2.3.1.41), encoded by (S95_RS05500 or S95_RS17215) and S95_RS17240.
- 3-Oxohexadecanoyl-[acyl-carrier protein] + proton + Nicotinamide adenine dinucleotide phosphate - reduced <-> R-3-hydroxypalmitoyl-[acyl-carrier protein] + Nicotinamide adenine dinucleotide phosphate in the cytosol. 3-oxoacyl-[acyl-carrier-protein] reductase (n-C16:0) (EC 1.1.1.100), encoded by S95_RS17220.
- R-3-hydroxypalmitoyl-[acyl-carrier protein] -> Water + trans-Hexadec-2-enoyl-[acyl-carrier protein] in the cytosol. 3-hydroxyacyl-[acyl-carrier-protein] dehydratase (n-C16:0) (EC 4.2.1.59), no gene assigned.
- proton + Nicotinamide adenine dinucleotide - reduced + trans-Hexadec-2-enoyl-[acyl-carrier protein] -> Nicotinamide adenine dinucleotide + Palmitoyl-ACP (n-C16:0ACP) in the cytosol. enoyl-[acyl-carrier-protein] reductase (NADH) (n-C16:0) (EC 1.3.1.9), encoded by S95_RS05495.
- proton + Malonyl-[acyl-carrier protein] + Palmitoyl-ACP (n-C16:0ACP) -> 3-Oxooctadecanoyl-[acyl-carrier protein] + acyl carrier protein + Carbon dioxide in the cytosol. 3-oxoacyl-[acyl-carrier-protein] synthase (n-C18:0) (EC 2.3.1.41), encoded by (S95_RS05500 or S95_RS17215) and S95_RS17240.
- 3-Oxooctadecanoyl-[acyl-carrier protein] + proton + Nicotinamide adenine dinucleotide phosphate - reduced <-> (R)-3-Hydroxyoctadecanoyl-[acyl-carrier protein] + Nicotinamide adenine dinucleotide phosphate in the cytosol. 3-oxoacyl-[acyl-carrier-protein] reductase (n-C18:0) (EC 1.1.1.100), encoded by S95_RS17220.
- (R)-3-Hydroxyoctadecanoyl-[acyl-carrier protein] -> Water + trans-octadec-2-enoyl-[acyl-carrier protein] in the cytosol. 3-hydroxyacyl-[acyl-carrier-protein] dehydratase (n-C18:0) (EC 4.2.1.59), no gene assigned.
- proton + Nicotinamide adenine dinucleotide - reduced + trans-octadec-2-enoyl-[acyl-carrier protein] -> Nicotinamide adenine dinucleotide + Octadecanoyl-ACP (n-C18:0ACP) in the cytosol. enoyl-[acyl-carrier-protein] reductase (NADH) (n-C18:0) (EC 1.3.1.9), encoded by S95_RS05495.

Genes: S95_RS17220, S95_RS05500, S95_RS17215, S95_RS17240, S95_RS05495, S95_RS06310